bin1 (pavan-kumar-s/community_modelling): 6-hydroxymethyl-dihydropterin diphosphate biosynthesis III (Chlamydia)
Organism: an organism or community that the file does not name
4 reactions and 2 genes.

- 3 H2O + GTP -> PPi + 3 H+ + Formate + 2,5-Diamino-6-(5'-phosphoribosylamino)-4-pyrimidineone in the cytosol. GTP 7,8-8,9-dihydrolase (diphosphate-forming) (EC 3.5.4.25), encoded by NODE_1_671700_671122.
- Dihydroneopterin -> Glycolaldehyde + 6-hydroxymethyl dihydropterin in the cytosol. 2-amino-4-hydroxy-6-(D-erythro-1,2,3-trihydroxypropyl)-7,8-dihydropteridine glycolaldehyde-lyase (EC 4.1.2.25), no gene assigned.
- ATP + 6-hydroxymethyl dihydropterin -> H+ + AMP + 2-Amino-4-hydroxy-6-hydroxymethyl-7-8-dihydropteridinediphosphate in the cytosol. ATP:2-amino-4-hydroxy-6-hydroxymethyl-7,8-dihydropteridine 6'-pyrophosphotransferase (EC 2.7.6.3), encoded by NODE_5_314597_314121.
- ATP + 2-amino-6-[1-hydroxyethyl]-7-methyl-7,8-dihydropterin -> 2 H+ + AMP + [1-(2-amino-7-methyl-4-oxo-7,8-dihydro-3H-pteridin-6-yl)]ethyl diphosphate in the cytosol. 2-amino-4-hydroxy-6-hydroxymethyldihydropteridine diphosphokinase (EC 2.7.6.3), encoded by NODE_5_314597_314121.